Lipid & Cell Wall Metabolism in Staphylococcus aureus subsp. aureus N315
Subsystem of Staphylococcus aureus subsp. aureus N315 (4less/SysBioProject), a genome-scale metabolic model of Staphylococcus aureus subsp. aureus N315. It holds 13 reactions and 3 genes.

- ATP + Dihydroxyacetone → ADP + Dihydroxyacetone phosphate + H+ in the cytosol. Dihydroxyacetone kinase (EC 2.7.1.29), encoded by SA_RS03475.
- H2O + 1D-myo-Inositol 1-phosphate → Myo-Inositol + Phosphate in the cytosol. Myo-inositol 1-phosphatase (EC 3.1.3.25), encoded by SA_RS05420.
- 0.15 Fatty acid (Iso-C17:0) + 0.35 Fatty acid (Anteiso-C17:0) + 0.186 Fatty Acid (Anteiso-C19:0) + 0.013 Fatty acid (Iso-C14:0) + 0.063 Fatty Acid (C20:0) + 0.169 Fatty acid (Iso-C15:0) + 0.792 Fatty acid (Anteiso-C15:0) + 0.033 Fatty acid (iso-C16:0) + Glycerol 3-phosphate + 0.024 Hexadecanoate (n-C16:0) + 0.116 Octadecanoate (n-C18:0) + 0.004 Tetradecanoate (n-C14:0) → 0.02 Phosphatidate (Saureus) in the cytosol. Phosphatidic acid synthase (Saureus), no gene assigned.
- CTP + H+ + 0.02 Phosphatidate (Saureus) ⇌ 0.02 CDPdiacylglycerol (Saureus) + Diphosphate in the cytosol. CDP-Diacylglycerol synthetase (Saureus), encoded by SA_RS06255.
- 0.02 CDPdiacylglycerol (Saureus) + H2O → CMP + 2 H+ + 0.02 Phosphatidate (Saureus) in the cytosol. CDP-Diacylglycerol pyrophostatase (Saureus), no gene assigned.
- L-Alanine + 0.02 CDPdiacylglycerol (Saureus) ⇌ CMP + H+ + 0.02 Phosphatidylalanine SA2 in the cytosol. Phosphatidylalanine Synthase (SA) 2, no gene assigned.
- 0.02 CDPdiacylglycerol (Saureus) + Glycine ⇌ CMP + H+ + 0.02 Phosphatidylglycine SA2 in the cytosol. Phosphatidylglycine Synthase (SA) 2, no gene assigned.
- 0.02 CDPdiacylglycerol (Saureus) + L-Leucine ⇌ CMP + H+ + 0.02 Phosphatidylleucine SA2 in the cytosol. Phosphatidylleucine Synthase (SA) 2, no gene assigned.
- 0.02 CDPdiacylglycerol (Saureus) + L-Lysine ⇌ CMP + H+ + 0.02 Phosphatidyllysine SA2 in the cytosol. Phosphatidyllysine Synthase (SA) 2, no gene assigned.
- 0.02 CDPdiacylglycerol (Saureus) + L-Serine ⇌ CMP + H+ + 0.02 Phosphatidylserine (Saureus) in the cytosol. Phosphatidylserine syntase (Saureus), no gene assigned.
- H+ + 0.02 Phosphatidylserine (Saureus) → CO2 + 0.02 Phosphatidylethanolamine (Saureus) in the cytosol. Phosphatidylserine decarboxylase (Saureus), no gene assigned.
- 1,2-Daicylglycerol (Saureus) + 50 UDPglucose → 3-D-Glucosyl-1,2-diacylglycerol + 50 UDP in the cytosol. UDPglucose:1,2-diacylglycerol 3-D-glucosyltransferase, no gene assigned.
- 3-D-Glucosyl-1,2-diacylglycerol + 50 UDPglucose → Diglucosyl-diacylglycerol (SA) 2 + 50 UDP in the cytosol. UDPglucose:3g12dgr 3-D-glucosyltransferase 2, no gene assigned.